bsubtilis (hollowjellyfish0405/GEM-Analysis-gapseq-AlphaGEM-Zebrafish): phosphatidylcholine biosynthesis II
Organism: an organism or community that the file does not name
4 reactions and 1 gene.

reaction | equation | compartment | EC | gene rule | PMID
CDP-choline:1,2-diacyl-sn-glycerol cholinephosphotransferase | CDPcholine + 1,2-Diacyl-sn-glycerol => H+ + CMP + Lecithin | cytosol | 2.7.8.2, 2.7.8.16 | sp_O34753_O34753 | -
CDP-choline:1-alkyl-2-acetylglycerol cholinephosphotransferase | CDPcholine + 1-Alkyl-2-acetyl-sn-glycerol <=> H+ + CMP + 2-Acetyl-1-alkyl-sn-glycero-3-phosphocholine | cytosol | 2.7.8.2, 2.7.8.16 | sp_O34753_O34753 | -
CMP-N-trimethyl-2-aminoethylphosphonate:1,2-diacylglycerol cholinephosphotransferase | 1,2-Diacyl-sn-glycerol + CMP-2-trimethylaminoethylphosphonate <=> H+ + CMP + Diacylglyceryl-2-trimethylaminoethylphosphonate | cytosol | 2.7.8.2, 2.7.8.16 | sp_O34753_O34753 | -
rxn07266 | CDPcholine + 1-Alkyl-2-acylglycerol <=> H+ + CMP + 1-Radyl-2-acyl-sn-glycero-3-phosphocholine | cytosol | 2.7.8.2, 2.7.8.16 | sp_O34753_O34753 | -